Transport in Bdellovibrio bacteriovorus HD100
Subsystem of Bdellovibrio bacteriovorus HD100 (ModelSEED/ProjectNotebooks), a genome-scale metabolic model of Bdellovibrio bacteriovorus HD100. It holds 65 reactions and 58 genes.
The model file names no subsystems; reactions are grouped by the subsystem or pathway that their identifiers have in BiGG, VMH, KEGG or MetaCyc, so a group may be only a fragment of its pathway.

- H2O [cytosol] + Co2+ [extracellular space] + ATP [cytosol] → Phosphate [cytosol] + Co2+ [cytosol] + ADP [cytosol] + H+ [cytosol]. Cobalt-ABC transport, encoded by GAP.
- H2O [cytosol] + L-Valine [extracellular space] + ATP [cytosol] → L-Valine [cytosol] + Phosphate [cytosol] + ADP [cytosol] + H+ [cytosol]. L-Valine-ABC transport (EC 3.6.3.22), encoded by peg_3098 or peg_3099 or peg_3100 or peg_3101 or peg_3097 or peg_3547.
- H2O [cytosol] + Putrescine [extracellular space] + ATP [cytosol] → Putrescine [cytosol] + Phosphate [cytosol] + ADP [cytosol] + H+ [cytosol]. Putrescine-ABC transport (EC 3.6.3.31), encoded by peg_1286 and peg_1285 and peg_1284 and peg_1287.
- H2O [cytosol] + ATP [cytosol] + Maltose [extracellular space] → Maltose [cytosol] + Phosphate [cytosol] + ADP [cytosol] + H+ [cytosol]. Maltose-ABC transport (EC 3.6.3.18, 3.6.3.19, 3.A.1.1.-), encoded by peg_1110 and peg_1107 and peg_1106 and peg_1108.
- H2O [cytosol] + ATP [cytosol] + L-Leucine [extracellular space] → Phosphate [cytosol] + L-Leucine [cytosol] + ADP [cytosol] + H+ [cytosol]. L-Leucine-ABC transport (EC 3.6.3.22), encoded by peg_3098 or peg_3099 or peg_3100 or peg_3101 or peg_3097 or peg_3547.
- H2O [cytosol] + ATP [cytosol] + Thiamin [extracellular space] → Phosphate [cytosol] + ADP [cytosol] + H+ [cytosol] + Thiamin [cytosol]. Thiamin-ABC transport (EC 7.6.2.p), encoded by peg_537 and peg_538 and peg_539.
- H2O [cytosol] + ATP [cytosol] + L-Isoleucine [extracellular space] → Phosphate [cytosol] + L-Isoleucine [cytosol] + ADP [cytosol] + H+ [cytosol]. L-Isoleucine-ABC transport (EC 3.6.3.22), encoded by peg_3098 or peg_3099 or peg_3100 or peg_3101 or peg_3097 or peg_3547.
- H2O [cytosol] + Spermidine [extracellular space] + ATP [cytosol] → Phosphate [cytosol] + Spermidine [cytosol] + ADP [cytosol] + H+ [cytosol]. Spermidine-ABC transport (EC 3.6.3.31), encoded by peg_1286 and peg_1285 and peg_1284 and peg_1287.
- H2O [cytosol] + Phosphate [extracellular space] + ATP [cytosol] ⇌ 2 Phosphate [cytosol] + ADP [cytosol] + H+ [cytosol]. Orthophosphate-ABC transport (EC 3.6.3.27, 3.A.1.7.-, 7.3.2.1), encoded by peg_1509 and peg_1508 and peg_1511.
- H2O [cytosol] + ATP [cytosol] + Mn2+ [extracellular space] → Phosphate [cytosol] + ADP [cytosol] + H+ [cytosol] + Mn2+ [cytosol]. Manganese-ABC transport (EC 3.6.3.35, 3.A.1.15.-, 7.2.2.c), encoded by GAP.
- Ubiquinol-8 [cytosol] + 0.5 O2 [cytosol] + 2.5 H+ [cytosol] → 2.5 H+ [extracellular space] + H2O [cytosol] + Ubiquinone-8 [cytosol]. cytochrome oxidase bo3 (ubiquinol-8: 2.5 protons), encoded by peg_22.
- H2O [cytosol] + Pb [cytosol] + ATP [cytosol] → Pb [extracellular space] + Phosphate [cytosol] + ADP [cytosol] + H+ [cytosol]. Lead (Pb+2) ABC transporter, encoded by peg_2033 or peg_2099.
- H2O [cytosol] + ATP [cytosol] + Hg2+ [cytosol] → Phosphate [cytosol] + Hg2+ [extracellular space] + ADP [cytosol] + H+ [cytosol]. Mercury (Hg+2) ABC transporter, encoded by peg_2033 or peg_2099.
- Ubiquinone-8 [cytosol] + NADH [cytosol] + 4.5 H+ [cytosol] ⇌ 3.5 H+ [extracellular space] + Ubiquinol-8 [cytosol] + NAD [cytosol]. NADH dehydrogenase (ubiquinone-8 & 3.5 protons) (EC 1.6.5.3), encoded by peg_3564 and peg_2829 and peg_3566 and peg_2828 and peg_3560 and peg_3561 and peg_3562 and peg_3563 and peg_2827 and peg_2826 and peg_2825 and peg_2824.
- H2O [cytosol] + fe3 [extracellular space] + ATP [cytosol] → Phosphate [cytosol] + fe3 [cytosol] + ADP [cytosol] + H+ [cytosol]. Fe3+-ABC transport (EC 3.6.3.30, 7.2.2.e), encoded by UNIVERSAL.
- H2O [cytosol] + ATP [cytosol] + Mg [extracellular space] → Mg [cytosol] + Phosphate [cytosol] + ADP [cytosol] + H+ [cytosol]. magnesium transport via ABC system (EC 3.6.3.2, 7.2.2.m), encoded by UNIVERSAL.
- Phosphoenolpyruvate [cytosol] + Maltose [extracellular space] ⇌ Pyruvate [cytosol] + maltose-6-phosphate [cytosol]. maltose transport via PEP:Pyr PTS, encoded by peg_1110.
- H2O [cytosol] + ATP [cytosol] + Amylotriose [extracellular space] → Amylotriose [cytosol] + Phosphate [cytosol] + ADP [cytosol] + H+ [cytosol]. Maltotriose transport via ABC system (EC 3.6.3.18), encoded by peg_1110 and peg_1107 and peg_1106 and peg_1108.
- H2O [cytosol] + ATP [cytosol] + Maltohexaose [extracellular space] → Maltohexaose [cytosol] + Phosphate [cytosol] + ADP [cytosol] + H+ [cytosol]. maltohexaose transport via ABC system, encoded by peg_1110 and peg_1107 and peg_1106 and peg_1108.
- H2O [cytosol] + K+ [extracellular space] + ATP [cytosol] → Phosphate [cytosol] + K+ [cytosol] + ADP [cytosol] + H+ [cytosol]. Potassium ABC transporter (EC 3.6.3.10, 3.6.3.12, 7.2.2.d), encoded by peg_1600 and peg_1599.
- H+ [extracellular space] + ocdca [extracellular space] ⇌ ocdca [cytosol] + H+ [cytosol]. Octadecanoate transport via proton symport, encoded by GAP.
- H+ [extracellular space] + Butyrate [extracellular space] ⇌ Butyrate [cytosol] + H+ [cytosol]. butanoate transport in via proton symport, encoded by peg_220.
- K+ [extracellular space] ⇌ K+ [cytosol]. Potassium uptake (EC 1.A.1.-.-), encoded by peg_2578.
- CO2 [extracellular space] ⇌ CO2 [cytosol]. CO2 transport via diffusion, spontaneous (no gene).
- O2 [extracellular space] ⇌ O2 [cytosol]. O2 transport via diffusion, spontaneous (no gene).
- Menaquinol 8 [cytosol] + 0.5 O2 [cytosol] + 2 H+ [cytosol] → 2 H+ [extracellular space] + H2O [cytosol] + Menaquinone 8 [cytosol]. cytochrome oxidase bd (menaquinol-8: 2 protons), encoded by peg_22.
- H+ [extracellular space] + L-Tryptophan [extracellular space] ⇌ L-Tryptophan [cytosol] + H+ [cytosol]. L-tryptophan transport in via proton symport (EC 2.A.3.1.-), encoded by GAP.
- Urea [extracellular space] ⇌ Urea [cytosol]. Urea transport via facilitate diffusion, spontaneous (no gene).
- H+ [extracellular space] + Sulfate [extracellular space] ⇌ Sulfate [cytosol] + H+ [cytosol]. sulfate transport in via proton symport (EC 2.A.53.-.-), encoded by UNIVERSAL.
- Na+ [extracellular space] + L-Glutamate [extracellular space] ⇌ Na+ [cytosol] + L-Glutamate [cytosol]. GLUt4i, encoded by peg_2395.
- H+ [extracellular space] + Acetoacetate [extracellular space] ⇌ Acetoacetate [cytosol] + H+ [cytosol]. acetoacetate transport via proton symport, encoded by peg_220.
- H2O [cytosol] + ATP [cytosol] + 2 Ca2+ [cytosol] ⇌ H+ [extracellular space] + 2 Ca2+ [extracellular space] + Phosphate [cytosol] + ADP [cytosol]. Ca ATPase, encoded by GAP.
- H+ [extracellular space] + Folate [extracellular space] ⇌ H+ [cytosol] + Folate [cytosol]. FOLt, encoded by GAP.
- Cl- [extracellular space] ⇌ Cl- [cytosol]. chlorideion transport out via diffusion, encoded by UNIVERSAL.
- H2O [cytosol] + Gly-Phe [extracellular space] + ATP [cytosol] → Phosphate [cytosol] + Gly-Phe [cytosol] + ADP [cytosol]. Gly-Phe ABC transporters (EC 3.A.1.5.-), encoded by peg_1103 or peg_1800 or peg_2479 or peg_2480 or peg_325.
- H2O [cytosol] + ATP [cytosol] + Gly-Tyr [extracellular space] → Gly-Tyr [cytosol] + Phosphate [cytosol] + ADP [cytosol]. Gly-Try ABC transporters (EC 3.A.1.5.-), encoded by peg_1103 or peg_1800 or peg_2479 or peg_2480 or peg_325.
- H2O [cytosol] + ATP [cytosol] + Gly-Cys [extracellular space] → Gly-Cys [cytosol] + Phosphate [cytosol] + ADP [cytosol]. Gly-Cys ABC transporters (EC 3.A.1.5.-), encoded by peg_1103 or peg_1800 or peg_2479 or peg_2480 or peg_325.
- H2O [cytosol] + ATP [cytosol] + Gly-Leu [extracellular space] → Phosphate [cytosol] + Gly-Leu [cytosol] + ADP [cytosol]. Gly-Leu ABC transporters (EC 3.A.1.5.-), encoded by peg_1103 or peg_1800 or peg_2479 or peg_2480 or peg_325.
- 0.5 O2 [cytosol] + 6 H+ [cytosol] + 2 Cytochrome c2+ [cytosol] ⇌ 4 H+ [extracellular space] + H2O [cytosol] + 2 Cytochrome c3+ [cytosol]. cytochrome-c oxidase (H+/e- = 2) (EC 1.9.3.1), encoded by peg_260 and peg_261 and peg_259.
- H2O [cytosol] → H2O [extracellular space]. H2Ot5, spontaneous (no gene).
- H2O [cytosol] + ATP [cytosol] + Fe2+ [extracellular space] → Fe2+ [cytosol] + Phosphate [cytosol] + ADP [cytosol] + H+ [cytosol]. iron (II) transport via ABC system, encoded by peg_1698.
- H2O [cytosol] + ATP [cytosol] + Cd2+ [cytosol] → Cd2+ [extracellular space] + Phosphate [cytosol] + ADP [cytosol] + H+ [cytosol]. cadmium transport out via ABC system (EC 3.6.3.3, 3.6.3.46, 3.A.3.-.-), encoded by peg_2033 or peg_2099.
- H+ [extracellular space] + K+ [extracellular space] + Cd2+ [cytosol] ⇌ Cd2+ [extracellular space] + K+ [cytosol] + H+ [cytosol]. cadminum transport out via antiport, encoded by peg_2025.
- H2O [cytosol] + Ala-Gln [extracellular space] + ATP [cytosol] → Phosphate [cytosol] + Ala-Gln [cytosol] + ADP [cytosol] + H+ [cytosol]. Dipeptide transport via ABC system (ala-gln) (EC 3.6.3.23, 3.A.1.5.-), encoded by peg_1103 or peg_1800 or peg_2479 or peg_2480 or peg_325.
- H2O [cytosol] + ala-L-glu-L [extracellular space] + ATP [cytosol] → Phosphate [cytosol] + ala-L-glu-L [cytosol] + ADP [cytosol] + H+ [cytosol]. Dipeptide transport via ABC system (ala-glu) (EC 3.A.1.5.-), encoded by peg_1103 or peg_1800 or peg_2479 or peg_2480 or peg_325.
- L-alanylglycine [extracellular space] + H2O [cytosol] + ATP [cytosol] → Phosphate [cytosol] + L-alanylglycine [cytosol] + ADP [cytosol] + H+ [cytosol]. Dipeptide transport via ABC system (ala-gly) (EC 3.6.3.23, 3.A.1.5.-), encoded by peg_1103 or peg_1800 or peg_2479 or peg_2480 or peg_325.
- H2O [cytosol] + ATP [cytosol] + Ala-His [extracellular space] → Phosphate [cytosol] + Ala-His [cytosol] + ADP [cytosol] + H+ [cytosol]. Dipeptide transport via ABC system (ala-his) (EC 3.6.3.23, 3.A.1.5.-), encoded by peg_1103 or peg_1800 or peg_2479 or peg_2480 or peg_325.
- Thyminose [extracellular space] + H2O [cytosol] + ATP [cytosol] → Phosphate [cytosol] + Thyminose [cytosol] + ADP [cytosol] + H+ [cytosol]. Deoxyribose transport via ABC system (EC 3.6.3.17), encoded by peg_401 and peg_403.
- H2O [cytosol] + Ala-Leu [extracellular space] + ATP [cytosol] → Phosphate [cytosol] + ADP [cytosol] + H+ [cytosol] + Ala-Leu [cytosol]. Dipeptide transport via ABC system (ala-leu) (EC 3.6.3.23, 3.A.1.5.-), encoded by peg_1103 or peg_1800 or peg_2479 or peg_2480 or peg_325.
- H2O [cytosol] + ATP [cytosol] + ala-L-Thr-L [extracellular space] → Phosphate [cytosol] + ala-L-Thr-L [cytosol] + ADP [cytosol] + H+ [cytosol]. Dipeptide transport via ABC system (ala-thr) (EC 3.A.1.5.-), encoded by peg_1103 or peg_1800 or peg_2479 or peg_2480 or peg_325.
- H2O [cytosol] + gly-asn-L [extracellular space] + ATP [cytosol] → Phosphate [cytosol] + gly-asn-L [cytosol] + ADP [cytosol] + H+ [cytosol]. Dipeptide transport via ABC system (gly-asn) (EC 3.A.1.5.-), encoded by peg_1103 or peg_1800 or peg_2479 or peg_2480 or peg_325.
- H2O [cytosol] + ATP [cytosol] + Gly-Gln [extracellular space] → Phosphate [cytosol] + ADP [cytosol] + H+ [cytosol] + Gly-Gln [cytosol]. Dipeptide transport via ABC system (gly-gln) (EC 3.6.3.23, 3.A.1.5.-), encoded by peg_1103 or peg_1800 or peg_2479 or peg_2480 or peg_325.
- H2O [cytosol] + ATP [cytosol] + gly-asp-L [extracellular space] → Phosphate [cytosol] + gly-asp-L [cytosol] + ADP [cytosol] + H+ [cytosol]. Dipeptide transport via ABC system (gly-asp) (EC 3.6.3.23), encoded by peg_1103 or peg_1800 or peg_2479 or peg_2480 or peg_325.
- gly-pro-L [extracellular space] + H2O [cytosol] + ATP [cytosol] → Phosphate [cytosol] + ADP [cytosol] + H+ [cytosol] + gly-pro-L [cytosol]. Dipeptide transport via ABC system (gly-pro-L) (EC 3.A.1.5.-), encoded by peg_1103 or peg_1800 or peg_2479 or peg_2480 or peg_325.
- H2O [cytosol] + Cys-Gly [extracellular space] + ATP [cytosol] → Cys-Gly [cytosol] + Phosphate [cytosol] + ADP [cytosol] + H+ [cytosol]. Dipeptide transport via ABC system (cgly) (EC 3.6.3.23, 3.A.1.5.-), encoded by peg_1103 or peg_1800 or peg_2479 or peg_2480 or peg_325.
- H2O [cytosol] + ala-L-asp-L [extracellular space] + ATP [cytosol] → Phosphate [cytosol] + ala-L-asp-L [cytosol] + ADP [cytosol] + H+ [cytosol]. Dipeptide transport via ABC system (ala-asp) (EC 3.6.3.23, 3.A.1.5.-), encoded by peg_1103 or peg_1800 or peg_2479 or peg_2480 or peg_325.
- H2O [cytosol] + ATP [cytosol] + gly-glu-L [extracellular space] → gly-glu-L [cytosol] + Phosphate [cytosol] + ADP [cytosol] + H+ [cytosol]. Dipeptide transport via ABC system (gly-glu), encoded by peg_1103 or peg_1800 or peg_2479 or peg_2480 or peg_325.
- H2O [cytosol] + ATP [cytosol] + Gly-Met [extracellular space] → Gly-Met [cytosol] + Phosphate [cytosol] + ADP [cytosol] + H+ [cytosol]. Dipeptide transport via ABC system (gly-met) (EC 3.6.3.23, 3.A.1.5.-), encoded by peg_1103 or peg_1800 or peg_2479 or peg_2480 or peg_325.
- H2O [cytosol] + met-L-ala-L [extracellular space] + ATP [cytosol] → met-L-ala-L [cytosol] + Phosphate [cytosol] + ADP [cytosol] + H+ [cytosol]. Dipeptide transport via ABC system (met-ala) (EC 3.A.1.5.-), encoded by peg_1103 or peg_1800 or peg_2479 or peg_2480 or peg_325.
- H2O [cytosol] + ATP [cytosol] + D-Ribose [extracellular space] → D-Ribose [cytosol] + Phosphate [cytosol] + ADP [cytosol] + H+ [cytosol]. D-Ribose ABC transport (EC 3.6.3.17), encoded by peg_401 and peg_403.
- H2O [cytosol] + D-Ribose [cytosol] + ATP [cytosol] → Phosphate [cytosol] + ADP [cytosol] + H+ [cytosol] + D-Ribose [extracellular space]. D-ribose transport out via ABC system (EC 3.A.1.2.-), encoded by peg_401 and peg_403.
- H2O [cytosol] + ATP [cytosol] + Zn2+ [extracellular space] → Phosphate [cytosol] + Zn2+ [cytosol] + ADP [cytosol] + H+ [cytosol]. Zinc-ABC transport (EC 3.A.1.15.-, 7.2.2.s), encoded by peg_3087 and peg_3088 and peg_3089.
- H+ [extracellular space] + K+ [extracellular space] + Zn2+ [cytosol] ⇌ K+ [cytosol] + H+ [cytosol] + Zn2+ [extracellular space]. ZN2t4, encoded by peg_2025.
- H2O [cytosol] + ATP [cytosol] + Cu2+ [extracellular space] → Phosphate [cytosol] + Cu2+ [cytosol] + ADP [cytosol] + H+ [cytosol]. Copper transport via ABC system, encoded by peg_2033 or peg_2099 or peg_2381.
- H2O [cytosol] + ATP [cytosol] + Cu2+ [cytosol] → Phosphate [cytosol] + Cu2+ [extracellular space] + ADP [cytosol] + H+ [cytosol]. Copper export via ATPase (EC 3.6.3.-, 3.6.3.4, 3.A.3.-.-), encoded by peg_2033 or peg_2099 or peg_2381.

Genes: GAP, peg_3098, peg_3099, peg_3100, peg_3101, peg_3097, peg_3547, peg_1286, peg_1285, peg_1284, peg_1287, peg_1110, peg_1107, peg_1106, peg_1108, peg_401, peg_403, peg_537, peg_538, peg_539, peg_1509, peg_1508, peg_1511, peg_3087, peg_3088, peg_3089, peg_22, peg_2033, peg_2099, peg_3564, peg_2829, peg_3566, peg_2828, peg_3560, peg_3561, peg_3562, peg_3563, peg_2827, peg_2826, peg_2825, peg_2824, UNIVERSAL, peg_1600, peg_1599, peg_220, peg_2578, peg_2395, peg_2381, peg_1103, peg_1800, peg_2479, peg_2480, peg_325, peg_260, peg_261, peg_259, peg_1698, peg_2025